CITRIC ACID CYCLE in an organism or community that the file does not name
Subsystem of reduced_model_S42 (LewisLabUCSD/iCHO3K), a genome-scale metabolic model of an organism or community that the file does not name. It holds 19 reactions and 27 genes.

1. isocitrate dehydrogenase (NADP), EC 1.1.1.42
   NADP+ + isocitrate ⇌ H+ + NADPH + oxalatosuccinate(3-)  (cytosol)
   Genes: Idh1 or LOC100761102

2. fumarase, EC 4.2.1.2
   fumarate + h2o ⇌ (s)-malate(2-)  (cytosol)
   Genes: Fh

3. malate dehydrogenase, EC 1.1.1.299, 1.1.1.37
   NAD+ + (s)-malate(2-) ⇌ H+ + NADH + oxaloacetate  (cytosol)
   Genes: Mdh1b or Mdh1

4. isocitrate dehydrogenase (NADP)
   NADP+ + isocitrate → 2-oxoglutarate + co2 + NADPH  (cytosol)
   Genes: Idh1 or LOC100761102

5. Isocitrate dehydrogenase (NADP+), EC 1.1.1.42
   isocitrate + NADP+ → 2-oxoglutarate + co2 + NADPH  (peroxisome)
   Genes: Idh1 or LOC100761102

6. malate dehydrogenase, peroxisomal
   (s)-malate(2-) + NAD+ ⇌ oxaloacetate + H+ + NADH  (peroxisome)
   Genes: Mdh1b or Mdh1

7. Succinate:Ubiquinone Oxidoreductase
   succinate + ubiquinone-10 → ubiquinol-10 + fumarate  (mitochondrion)
   Genes: Sdha and Sdhb and Sdhc and Sdhd

8. fumarase, mitochondrial, EC 4.2.1.2
   h2o + fumarate ⇌ (s)-malate(2-)  (mitochondrion)
   Genes: Fh

9. malate dehydrogenase, mitochondrial, EC 1.1.1.299, 1.1.1.37
   NAD+ + (s)-malate(2-) ⇌ H+ + oxaloacetate + NADH  (mitochondrion)
   Genes: Mdh2

10. citrate synthase, EC 2.3.3.1, 2.3.3.16, 2.3.3.3
   h2o + acetyl-coa + oxaloacetate → CoA + H+ + citrate  (mitochondrion)
   Genes: Cs

11. Aconitase (half-reaction A, Citrate hydro-lyase)
   citrate ⇌ h2o + cis-aconitate  (mitochondrion)
   Genes: Aco2

12. Aconitase (half-reaction B, Isocitrate hydro-lyase)
   isocitrate ⇌ h2o + cis-aconitate  (mitochondrion)
   Genes: Aco2

13. Aconitate hydratase, EC 4.2.1.3
   citrate ⇌ isocitrate  (mitochondrion)
   Genes: Aco2

14. Isocitrate dehydrogenase (NAD+), EC 1.1.1.286, 1.1.1.41
   NAD+ + isocitrate → 2-oxoglutarate + NADH + co2  (mitochondrion)
   Genes: (Idh3a and Idh3b and Idh3g) or LOC100772968

15. 2-oxoglutarate dehydrogenase, EC 1.2.1.52, 1.2.4.2, 1.8.1.4
   CoA + 2-oxoglutarate + NAD+ → NADH + co2 + succinyl-coa  (mitochondrion)
   Genes: (Dld or LOC113833384) and Dlst and (Ogdh or Ogdhl)

16. Succinate--CoA ligase (GDP-forming), EC 6.2.1.4
   CoA + succinate + gtp c10h12n5o14p3 ⇌ phosphate + succinyl-coa + gdp c10h12n5o11p2  (mitochondrion)
   Genes: Suclg1 and Suclg2

17. Succinate--CoA ligase (ADP-forming), EC 6.2.1.5
   CoA + succinate + atp c10h12n5o13p3 ⇌ adp c10h12n5o10p2 + phosphate + succinyl-coa  (mitochondrion)
   Genes: Suclg1 and Sucla2

18. Isocitrate dehydrogenase (NADP+)
   NADP+ + isocitrate ⇌ 2-oxoglutarate + co2 + NADPH  (mitochondrion)
   Genes: Idh2 or LOC100764431

19. L-Alanine:2-oxoglutarate aminotransferase Glutamate metabolism / Alanine and aspartate metabolism EC:2.6.1.2
   l-alanine + 2-oxoglutarate ⇌ pyruvate + l-glutamate(1-)  (mitochondrion)
   Genes: Gpt2

Genes: Aco2, Idh1, LOC100761102, Dld, LOC113833384, Dlst, Ogdh, Ogdhl, Cs, Fh, Idh3a, Idh3b, Idh3g, LOC100772968, Idh2, LOC100764431, Mdh1b, Mdh1, Mdh2, Gpt2, Sdha, Sdhb, Sdhc, Sdhd, Suclg1, Suclg2, Sucla2